Model Exported from COBRA Toolbox (emilpaulitz/PCM): Reactions with no subsystem
Organism: Arabidopsis thaliana
69 reactions and 70 genes.

1. glutathione:NAD+ oxidoreductase (R00094), EC 1.8.1.7
   Nicotinamide adenine dinucleotide + 2 Glutathione <=> Nicotinamide adenine dinucleotide - reduced + H+, proton + Glutathione disulfide  (chloroplast)
   Genes: LOC117838415 or LOC117838509
   Rhea 75699, 75700; KEGG R00094; MetaNetX MNXR100097

2. GTP:pyruvate 2-O-phosphotransferase (R00430), EC 2.7.1.40
   Guanosine diphosphate + Phosphoenolpyruvate + H+, proton => Pyruvate + Guanosine triphosphate  (chloroplast)
   Genes: (PKp3 [At1g32440] and (lcl_NC_048264.1_prot_XP_034582434.1_668 or lcl_NC_048271.1_prot_XP_034575845.1_584)) or ((lcl_NC_048264.1_prot_XP_034582434.1_668 or lcl_NC_048271.1_prot_XP_034575845.1_584) and lcl_NC_048267.1_prot_XP_034596223.1_2892)
   Rhea 30295, 30296; KEGG R00430; MetaNetX MNXR188179

3. pyruvate:[dihydrolipoyllysine-residue acetyltransferase]-lipoyllysine 2-oxidoreductase (decarboxylating, acceptor-acetylating) (R01699), EC 1.2.4.1
   Pyruvate + H+, proton + (R)-N6-lipoyl-L-lysyl-[protein] => CO2, carbon dioxide + (R)-N6-(S8-acetyldihydrolipoyl)-L-lysine residue  (chloroplast)
   Genes: LOC117837105 or LOC117838845 or LOC117849562 or LOC117851511 or lcl_NC_048265.1_prot_XP_034587037.1_4338 or lcl_NC_048271.1_prot_XP_034572581.1_1679 or lcl_NC_048271.1_prot_XP_034572582.1_1678 or lcl_NC_048271.1_prot_XP_034574916.1_301
   KEGG R01699; MetaNetX MNXR107129

4. formate:NADP+ oxidoreductase (R00134), EC 1.17.1.10
   Nicotinamide adenine dinucleotide phosphate + Formate <=> Nicotinamide adenine dinucleotide phosphate - reduced + CO2, carbon dioxide  (chloroplast)
   Genes: GRMZM2G085078_T01.CDS or GRMZM2G085078_T02.CDS
   Rhea 12000, 12001; KEGG R00134; MetaNetX MNXR106403
   Note: Evidence and GPR from Uniprot or BRENDA

5. 2-Acetolactate pyruvate-lyase (carboxylating) (R03050), EC 2.2.1.6
   ThPP, Thiamine pyrophosphate + 2-Acetolactate <=> Pyruvate + 2-(alpha-Hydroxyethyl)thiamine diphosphate  (chloroplast)
   Genes: LOC117852066
   Rhea 24805, 24806; KEGG R03050; MetaNetX MNXR190694

6. D-alanine:2-oxoglutarate aminotransferase (R01148), EC 2.6.1.21
   alpha-Ketoglutarate, 2-Oxoglutarate + H+, proton + D-Alanine <=> Pyruvate + D-Glutamate  (chloroplast)
   Genes: ADCL [At5g57850]
   Rhea 15869, 15870; KEGG R01148; MetaNetX MNXR95696
   Note: Imported from aragem model, gpr from Uniprot

7. glutamate racemase (R00260), EC 5.1.1.3
   Glutamate + H+, proton <=> D-Glutamate  (chloroplast)
   Genes: A0A9Q0BYR0
   Rhea 12813, 12814; KEGG R00260; MetaNetX MNXR100288
   Note: Evidence exists only for production of D-glutamate, so there must be some way to get rid of it

8. (S)-2-Aceto-2-hydroxybutanoate pyruvate-lyase (carboxylating) (R04673), EC 2.2.1.6
   H+, proton + 2-Oxobutanoate + 2-(alpha-Hydroxyethyl)thiamine diphosphate <=> ThPP, Thiamine pyrophosphate + (S)-2-Aceto-2-hydroxybutanoate  (chloroplast)
   Genes: LOC117852066
   Rhea 33691, 33692; KEGG R04673; MetaNetX MNXR151559

9. CTP:pyruvate 2-O-phosphotransferase (R00572), EC 2.7.1.40
   Phosphoenolpyruvate + H+, proton + CDP => Pyruvate + Cytidine triphosphate  (chloroplast)
   Genes: (PKp3 [At1g32440] and (lcl_NC_048264.1_prot_XP_034582434.1_668 or lcl_NC_048271.1_prot_XP_034575845.1_584)) or ((lcl_NC_048264.1_prot_XP_034582434.1_668 or lcl_NC_048271.1_prot_XP_034575845.1_584) and lcl_NC_048267.1_prot_XP_034596223.1_2892)
   Rhea 56952, 56953; KEGG R00572; MetaNetX MNXR188730

10. CTP:D-fructose-6-phosphate 1-phosphotransferase (R00767), EC 2.7.1.11
   Cytidine triphosphate + H+, proton + D-Fructose 6-phosphate => CDP + Fructose 1,6-bisphosphate  (chloroplast)
   Genes: LOC117861651
   KEGG R00767; MetaNetX MNXR173114

11. UTP:pyruvate 2-O-phosphotransferase (R00659), EC 2.7.1.40
   Uridine diphosphate + Phosphoenolpyruvate + H+, proton => Pyruvate + Uridine triphosphate  (chloroplast)
   Genes: (PKp3 [At1g32440] and (lcl_NC_048264.1_prot_XP_034582434.1_668 or lcl_NC_048271.1_prot_XP_034575845.1_584)) or ((lcl_NC_048264.1_prot_XP_034582434.1_668 or lcl_NC_048271.1_prot_XP_034575845.1_584) and lcl_NC_048267.1_prot_XP_034596223.1_2892)
   Rhea 56948, 56949; KEGG R00659; MetaNetX MNXR188728

12. UTP:D-fructose-6-phosphate 1-phosphotransferase (R00769), EC 2.7.1.11
   Uridine triphosphate + H+, proton + D-Fructose 6-phosphate => Uridine diphosphate + Fructose 1,6-bisphosphate  (chloroplast)
   Genes: LOC117861651
   KEGG R00769; MetaNetX MNXR173115

13. ITP:pyruvate 2-O-phosphotransferase (R00724), EC 2.7.1.40
   Phosphoenolpyruvate + 2 H+, proton + IDP => Pyruvate + ITP  (chloroplast)
   Genes: (PKp3 [At1g32440] and (lcl_NC_048264.1_prot_XP_034582434.1_668 or lcl_NC_048271.1_prot_XP_034575845.1_584)) or ((lcl_NC_048264.1_prot_XP_034582434.1_668 or lcl_NC_048271.1_prot_XP_034575845.1_584) and lcl_NC_048267.1_prot_XP_034596223.1_2892)
   Rhea 56956, 56957; KEGG R00724; MetaNetX MNXR189836

14. ITP:D-fructose-6-phosphate 1-phosphotransferase (R00770), EC 2.7.1.11
   ITP + D-Fructose 6-phosphate => IDP + Fructose 1,6-bisphosphate  (chloroplast)
   Genes: LOC117861651
   KEGG R00770; MetaNetX MNXR173116

15. dATP:pyruvate 2-O-phosphotransferase (R01138), EC 2.7.1.40
   Phosphoenolpyruvate + H+, proton + dADP => Pyruvate + dATP  (chloroplast)
   Genes: (PKp3 [At1g32440] and (lcl_NC_048264.1_prot_XP_034582434.1_668 or lcl_NC_048271.1_prot_XP_034575845.1_584)) or ((lcl_NC_048264.1_prot_XP_034582434.1_668 or lcl_NC_048271.1_prot_XP_034575845.1_584) and lcl_NC_048267.1_prot_XP_034596223.1_2892)
   Rhea 30727, 30728; KEGG R01138; MetaNetX MNXR97145

16. 5,10-Methenyltetrahydrofolate 5-hydrolase (decyclizing) (R01655), EC 3.5.4.9
   H2O, water + 5,10-Methenyltetrahydrofolate <=> H+, proton + 10-Formyltetrahydrofolate  (chloroplast)
   Genes: LOC117846067
   Rhea 23700, 23701; KEGG R01655; MetaNetX MNXR188454

17. beta-D-Glucose 6-phosphate ketol-isomerase (R03321), EC 5.3.1.9
   2 H+, proton + beta-D-glucose 6-phosphate <=> D-Fructose 6-phosphate  (chloroplast)
   Genes: LOC117843611 or lcl_NC_048264.1_prot_XP_034580152.1_2732
   KEGG R03321; MetaNetX MNXR191976

18. L-glutamate:ferredoxin oxidoreductase (deaminating) (R10086), EC 1.4.7.1
   Ammonia + alpha-Ketoglutarate, 2-Oxoglutarate + 2 H+, proton + 2 Reduced ferredoxin => H2O, water + Glutamate + 2 Oxidized ferredoxin  (chloroplast)
   Genes: LOC117843736 or LOC117848374 or lcl_NC_048264.1_prot_XP_034580309.1_4758 or lcl_NC_048267.1_prot_XP_034596602.1_3114
   KEGG R10086; MetaNetX MNXR113463

19. adenosine-3',5'-bisphosphate 3'-phosphohydrolase (R00188), EC 3.1.3.7, 3.1.3.97
   H2O, water + Adenosine 3',5'-bisphosphate => Orthophosphate + Adenosine 5-monophosphate  (chloroplast)
   Rhea 10040, 10041; KEGG R00188; MetaNetX MNXR190736
   Note: Imported from aragem model, gpr from Uniprot

20. AMP,sulfite:thioredoxin-disulfide oxidoreductase (adenosine-5'-phosphosulfate-forming) (R07176), EC 1.8.4.10
   Adenosine 5-monophosphate + 2 H+, proton + Sulfite + Thioredoxin disulfide => Adenosine 5-phosphosulfate + Thioredoxin  (chloroplast)
   Genes: A0A1S3AZP0
   KEGG R07176; MetaNetX MNXR153000
   Note: Evidence and GPR from Uniprot or BRENDA

21. O3-acetyl-L-serine:thiosulfate 2-amino-2-carboxyethyltransferase (reducing, L-cysteine-forming); (R04859), EC 2.5.1.47
   O-Acetyl-L-serine + Thiosulfate + Thioredoxin <=> Acetate + 2 H+, proton + Sulfite + Cysteine + Thioredoxin disulfide  (chloroplast)
   Genes: OASB [At2g43750]
   KEGG R04859; MetaNetX MNXR152928

22. ATP:HCO3- phosphotransferase (R10948), EC 6.3.5.5
   Adenosine 5-triphosphate + 2 H+, proton + Bicarbonate => Adenosine 5-diphosphate + Carboxyphosphate  (chloroplast)
   Genes: LOC117835130 or LOC117859016 or lcl_NC_048267.1_prot_XP_034598072.1_2379
   Rhea 46744, 46745; KEGG R10948; MetaNetX MNXR114256

23. ADP-glucose:D-fructose 2-alpha-D-glucosyltransferase (R08676), EC 2.4.1.13
   Adenosine 5-diphosphate + H+, proton + Sucrose <=> ADP-Glucose + D-Fructose  (chloroplast)
   Genes: SUS2 [At5g49190]
   Rhea 55080, 55081; KEGG R08676; MetaNetX MNXR150379
   Note: Evidence and GPR from Uniprot or BRENDA

24. ADP:D-ribose-5-phosphate adenylyltransferase (R01052), EC 2.7.7.35
   Adenosine 5-diphosphate + 3 H+, proton + D-Ribose 5-phosphate => Orthophosphate + ADP-ribose  (chloroplast)
   Genes: unknown gene
   Rhea 14529, 14530; KEGG R01052; MetaNetX MNXR152047
   Note: Evidence and GPR from Uniprot or BRENDA

25. R10949, EC 6.3.5.5
   Ammonia + Carboxyphosphate => Orthophosphate + 3 H+, proton + Carbamate  (chloroplast)
   Genes: LOC117835130 or LOC117859016 or lcl_NC_048267.1_prot_XP_034598072.1_2379
   Rhea 46748, 46749; KEGG R10949; MetaNetX MNXR114257

26. adomet-dependent methyltransferase (aMetMethTr), EC 2.1.1.-
   S-Adenosylmethionine + Tetrahydropteroyltri-L-glutamate <=> Adenosylhomocysteine + H+, proton + 5-Methyltetrahydropteroyltri-L-glutamate  (chloroplast)
   Note: see doi.org/10.1074/jbc.M313250200

27. dGTP:pyruvate 2-O-phosphotransferase (R01858), EC 2.7.1.40
   Phosphoenolpyruvate + 2 H+, proton + dGDP => Pyruvate + dGTP  (chloroplast)
   Genes: (PKp3 [At1g32440] and PKP-ALPHA [At3g22960]) or (PKP-ALPHA [At3g22960] and PKP-BETA1 [At5g52920])
   Rhea 30791, 30792; KEGG R01858; MetaNetX MNXR95613

28. ATP:adenylylsulfate 3'-phosphotransferase (R04928), EC 2.7.1.25
   Adenosine 5-triphosphate + H+, proton + Adenylyl selenate => Adenosine 5-diphosphate + 3'-Phosphoadenylyl selenate  (chloroplast)
   Genes: APK [At2g14750] or APK4 [At5g67520] or AKN2 [At4g39940]
   KEGG R04928; MetaNetX MNXR190609
   Note: Imported from aragem model, gpr from Uniprot

29. rxn11637 (R04940)
   Nicotinamide adenine dinucleotide phosphate - reduced + 3'-Phosphoadenylyl selenate => Nicotinamide adenine dinucleotide phosphate + 5 H+, proton + Selenite + Adenosine 3',5'-bisphosphate  (chloroplast)
   Genes: unknown gene
   KEGG R04940; MetaNetX MNXR109237
   Note: Evidence and GPR from Uniprot or BRENDA

30. NADPH:oxidized-thioredoxin oxidoreductase (R02016), EC 1.8.1.9
   Nicotinamide adenine dinucleotide phosphate - reduced + H+, proton + Thioredoxin disulfide => Nicotinamide adenine dinucleotide phosphate + Thioredoxin  (chloroplast)
   Genes: NTRC [At2g41680]
   KEGG R02016; MetaNetX MNXR146527

31. R12690, EC 2.8.1.2
   [Protein]-S-sulfanyl-L-cysteine + Thioredoxin => H+, proton + Hydrosulfide + [Protein]-L-cysteine + Thioredoxin disulfide  (chloroplast)
   KEGG R12690; MetaNetX MNXR192772
   Note: Evidence and GPR from Uniprot or BRENDA

32. R11227, EC 1.14.15.17
   O2, oxygen + 2 H+, proton + 2 Reduced ferredoxin + Pheophorbide a => H2O, water + 2 Oxidized ferredoxin + Epoxypheophorbide a  (chloroplast)
   Genes: ACD1 [At3g44880]
   KEGG R11227; MetaNetX MNXR151037
   Note: Imported from aragem model, gpr from Uniprot

33. L-histidinol:NAD+ oxidoreductase (R01158), EC 1.1.1.23
   H2O, water + 2 Nicotinamide adenine dinucleotide + L-histidinol => 2 Nicotinamide adenine dinucleotide - reduced + 2 H+, proton + L-Histidine  (chloroplast)
   Genes: HDH [At5g63890]
   Rhea 20641, 20642; KEGG R01158; MetaNetX MNXR100587
   Note: Imported from aragem model, gpr from Uniprot

34. ferredoxin:thioredoxin disulfide oxidoreductase (R09502), EC 1.8.7.2
   2 H+, proton + 2 Reduced ferredoxin + Thioredoxin disulfide => 2 Oxidized ferredoxin + Thioredoxin  (chloroplast)
   Genes: AT2G04700 [At2g04700]
   KEGG R09502; MetaNetX MNXR153626

35. magnesium-protoporphyrin-IX 13-monomethyl ester,NADPH:oxygen oxidoreductase (hydroxylating) (R10068), EC 1.14.13.81
   3 Nicotinamide adenine dinucleotide phosphate - reduced + 3 O2, oxygen + 2 H+, proton + Magnesium protoporphyrin monomethyl ester => 5 H2O, water + 3 Nicotinamide adenine dinucleotide phosphate + Divinylprotochlorophyllide  (chloroplast)
   Genes: CRD1 [At3g56940]
   KEGG R10068; MetaNetX MNXR151216
   Note: Imported from aragem model, gpr from Uniprot

36. rxn03005 (R04326), EC 2.1.2.2
   H2O, water + 5,10-Methenyltetrahydrofolate + 5-phosphoribosylglycineamide => 2 H+, proton + 5,6,7,8-Tetrahydrofolate + 5-phosphoribosyl-formylglycinamide  (chloroplast)
   Genes: AT1G31220 [At1g31220]
   Rhea 31131, 31132; KEGG R04326; MetaNetX MNXR166698
   Note: Imported from aragem model, gpr from Uniprot

37. NADH:quinone oxidoreductase (R07358), EC 1.6.5.2, 1.6.5.9
   Nicotinamide adenine dinucleotide - reduced + H+, proton + Quinone => Nicotinamide adenine dinucleotide + Hydroquinone  (chloroplast)
   KEGG R07358; MetaNetX MNXR111019
   Note: Evidence and GPR from Uniprot or BRENDA

38. Alternative NAD(P)H-ubiquinone oxidoreductase (AOX4_quin_h)
   O2, oxygen + 2 Hydroquinone => 2 H2O, water + 2 Quinone  (chloroplast)
   Genes: IM [At4g22260]

39. sucrose alpha-glucohydrolase (R00802), EC 3.2.1.20, 3.2.1.26, 3.2.1.48
   H2O, water + Sucrose => alpha-D-Glucose + D-Fructose  (chloroplast)
   Genes: INV-E [At5g22510]
   Rhea 33795, 33796; KEGG R00802; MetaNetX MNXR146364
   Note: Imported from aragem model, gpr from Uniprot

40. cyanoglycoside glucohydrolase (R04949), EC 3.2.1.21
   H2O, water + Cyanoglycoside => Glucose + Cyanohydrin  (chloroplast)
   Genes: Q41761 or P49235
   KEGG R04949; MetaNetX MNXR149042
   Note: Imported from aragem model, gpr from Uniprot

41. UDPglucose:(S)-4-hydroxymandelonitrile beta-D-glucosyltransferase (R04948), EC 2.4.1.178, 2.4.1.63, 2.4.1.85
   UDP-Glucose + Cyanohydrin => Uridine diphosphate + H+, proton + Cyanoglycoside  (chloroplast)
   KEGG R04948; MetaNetX MNXR152403
   Note: Imported from aragem model, gpr from Uniprot

42. NADPH:quinone oxidoreductase (R07359), EC 1.6.5.10, 1.6.5.2
   Nicotinamide adenine dinucleotide phosphate - reduced + H+, proton + Quinone => Nicotinamide adenine dinucleotide phosphate + Hydroquinone  (chloroplast)
   KEGG R07359; MetaNetX MNXR111020
   Note: Evidence and GPR from Uniprot or BRENDA

43. dimethylallyl-diphosphate:isopentenyl-diphosphate dimethylallylcistransferase (R01659), EC 2.5.1.142, 2.5.1.28, 2.5.1.92
   3 H+, proton + [PR0101] Isopentenyl_diphosphate + Dimethylallyl_diphosphate => Diphosphate, Pyrophosphate + Neryl diphosphate  (chloroplast)
   Genes: C1K5M2
   Rhea 11328, 11329; KEGG R01659; MetaNetX MNXR107110
   Note: Evidence and GPR from Uniprot or BRENDA

44. rxn12008 (R05611), EC 2.5.1.-
   Diphosphate, Pyrophosphate + all-trans-Octaprenyl diphosphate => [PR0101] Isopentenyl_diphosphate + all-trans-Heptaprenyl diphosphate  (chloroplast)
   Genes: GGPS1 [At4g36810] or SPS1 [At1g78510] or AT3G14530 [At3g14530] or AT2G18620 [At2g18620] or AT3G29430 [At3g29430] or GGPS3 [At3g14550] or TH1 [At1g22940] or AT3G14510 [At3g14510] or AT3G32040 [At3g32040]
   KEGG R05611; MetaNetX MNXR109713
   Note: Imported from aragem model, gpr from Uniprot

45. (E)-octaprenyl-diphosphate:isopentenyl-diphosphate octaprenyltranstransferase (R07267), EC 2.5.1.-
   [PR0101] Isopentenyl_diphosphate + all-trans-Octaprenyl diphosphate => Diphosphate, Pyrophosphate + all-trans-Nonaprenyl diphosphate  (chloroplast)
   Genes: GGPS1 [At4g36810] or SPS1 [At1g78510] or AT3G14530 [At3g14530] or AT2G18620 [At2g18620] or AT3G29430 [At3g29430] or GGPS3 [At3g14550] or TH1 [At1g22940] or AT3G14510 [At3g14510] or AT3G32040 [At3g32040]
   KEGG R07267; MetaNetX MNXR110950
   Note: Imported from aragem model, gpr from Uniprot

46. R12638, EC 2.5.1.142, 2.5.1.92
   [PR0101] Isopentenyl_diphosphate + Neryl diphosphate <=> Diphosphate, Pyrophosphate + 2-cis,6-cis-Farnesyl diphosphate  (chloroplast)
   Genes: K7WQ45
   Rhea 64572, 64573; KEGG R12638; MetaNetX MNXR117266

47. R12639, EC 2.5.1.142
   [PR0101] Isopentenyl_diphosphate + 2-cis,6-cis-Farnesyl diphosphate <=> Diphosphate, Pyrophosphate + Nerylneryl diphosphate  (chloroplast)
   Genes: K7WQ45
   Rhea 64580, 64581; KEGG R12639; MetaNetX MNXR194295

48. PPTT (R05613), EC 2.5.1.-
   [PR0101] Isopentenyl_diphosphate + all-trans-Pentaprenyl diphosphate => Diphosphate, Pyrophosphate + all-trans-Hexaprenyl diphosphate  (chloroplast)
   Genes: GGPS1 [At4g36810] or SPS1 [At1g78510] or AT3G14530 [At3g14530] or AT2G18620 [At2g18620] or AT3G29430 [At3g29430] or GGPS3 [At3g14550] or TH1 [At1g22940] or AT3G14510 [At3g14510] or AT3G32040 [At3g32040]
   KEGG R05613; MetaNetX MNXR146117
   Note: Imported from aragem model, gpr from Uniprot

49. trans-hexaprenyltranstransferase (R05612), EC 2.5.1.-
   [PR0101] Isopentenyl_diphosphate + all-trans-Hexaprenyl diphosphate => Diphosphate, Pyrophosphate + all-trans-Heptaprenyl diphosphate  (chloroplast)
   Genes: GGPS1 [At4g36810] or SPS1 [At1g78510] or AT3G14530 [At3g14530] or AT2G18620 [At2g18620] or AT3G29430 [At3g29430] or GGPS3 [At3g14550] or TH1 [At1g22940] or AT3G14510 [At3g14510] or AT3G32040 [At3g32040]
   KEGG R05612; MetaNetX MNXR145196
   Note: Imported from aragem model, gpr from Uniprot

50. (E)-heptaprenyl-diphosphate:isopentenyl-diphosphate heptaprenyltranstransferase (hepta2octaPP_h)
   [PR0101] Isopentenyl_diphosphate + all-trans-Heptaprenyl diphosphate => Diphosphate, Pyrophosphate + all-trans-Octaprenyl diphosphate  (chloroplast)
   Genes: GGPS1 [At4g36810] or SPS1 [At1g78510] or AT3G14530 [At3g14530] or AT2G18620 [At2g18620] or AT3G29430 [At3g29430] or GGPS3 [At3g14550] or TH1 [At1g22940] or AT3G14510 [At3g14510] or AT3G32040 [At3g32040]

51. L-glutamine:phenylpyruvate aminotransferase (R01375), EC 2.6.1.64
   Glutamine + H+, proton + Phenylpyruvate <=> Phenylalanine + 2-Oxoglutaramate  (chloroplast)
   Genes: unknown gene
   Rhea 17593, 17594; KEGG R01375; MetaNetX MNXR125927
   Note: Evidence and GPR from Uniprot or BRENDA

52. FADH2:NAD+ oxidoreductase (R09748), EC 1.5.1.36, 1.5.1.37, 1.5.1.45
   Nicotinamide adenine dinucleotide + FADH2 <=> Nicotinamide adenine dinucleotide - reduced + H+, proton + FAD; Flavin adenine dinucleotide  (chloroplast)
   Genes: unknown gene
   Rhea 30147, 30148; KEGG R09748; MetaNetX MNXR192650
   Note: Added for modeling purpose. Some way of activating FAD must be present

53. spontaneous NADH damaging; MNXR117736 (NADH_dmg_h)
   H2O, water + Nicotinamide adenine dinucleotide - reduced + 2 H+, proton => (6S)-6beta-Hydroxy-1,4,5,6-tetrahydronicotinamide-adenine dinucleotide  (chloroplast)

54. guanosine 3'-diphosphate 5'-triphosphate 5'-phosphohydrolase (R03409), EC 3.6.1.11, 3.6.1.40
   H2O, water + Guanosine 3'-diphosphate 5'-triphosphate <=> Orthophosphate + H+, proton + Guanosine 3',5'-bis(diphosphate)  (chloroplast)
   Rhea 13073, 13074; KEGG R03409; MetaNetX MNXR100099
   Note: GPR unknown but connects pppGpp and ppGpp, and for both there is evidence in the chloroplast

55. D-alanine:oxygen oxidoreductase (deaminating) (R05861), EC 1.4.3.19, 1.4.3.3
   H2O, water + O2, oxygen + D-Alanine => Ammonia + Pyruvate + Hydrogen peroxide  (chloroplast)
   Genes: GRMZM2G025977_T02.CDS or GRMZM2G025977_T03.CDS or GRMZM2G025977_T01.CDS
   Rhea 22688, 22689; KEGG R05861; MetaNetX MNXR97134
   Note: Evidence and GPR from Uniprot or BRENDA

56. spontaneous NADPH damaging; MNXR159750 (NADPH_dmg_h)
   H2O, water + Nicotinamide adenine dinucleotide phosphate - reduced => (6S)-6beta-Hydroxy-1,4,5,6-tetrahydronicotinamide-adenine dinucleotide phosphate  (chloroplast)

57. R12689, EC 2.8.1.2
   Mercaptopyruvate + [Protein]-L-cysteine => Pyruvate + H+, proton + [Protein]-S-sulfanyl-L-cysteine  (chloroplast)
   KEGG R12689; MetaNetX MNXR192771
   Note: Evidence and GPR from Uniprot or BRENDA

58. 5,10-methylenetetrahydrofolate:NADP+ oxidoreductase (R01220), EC 1.5.1.5
   Nicotinamide adenine dinucleotide phosphate + 5,10-Methylenetetrahydrofolate <=> Nicotinamide adenine dinucleotide phosphate - reduced + 5,10-Methenyltetrahydrofolate  (chloroplast)
   Genes: LOC117846067
   Rhea 22812, 22813; KEGG R01220; MetaNetX MNXR188456

59. ATP:Sedoheptulose 7-phosphate 1-phosphotransferase (R01843), EC 2.7.1.11
   Adenosine 5-triphosphate + Sedoheptulose 7-phosphate => Adenosine 5-diphosphate + H+, proton + Sedoheptulose 1,7-bisphosphate  (chloroplast)
   Genes: LOC117861651
   Rhea 31443, 31444; KEGG R01843; MetaNetX MNXR145949

60. dihydrosanguinarine:NAD+ oxidoreductase (R10798), EC 1.3.1.107
   Nicotinamide adenine dinucleotide + Dihydrosanguinarine <=> Nicotinamide adenine dinucleotide - reduced + Sanguinarine  (chloroplast)
   Genes: LOC117850974
   Rhea 41660, 41661; KEGG R10798; MetaNetX MNXR114114

61. dihydrosanguinarine:NADP+ oxidoreductase (R10799), EC 1.3.1.107
   Nicotinamide adenine dinucleotide phosphate + Dihydrosanguinarine <=> Nicotinamide adenine dinucleotide phosphate - reduced + Sanguinarine  (chloroplast)
   Genes: LOC117850974
   Rhea 41656, 41657; KEGG R10799; MetaNetX MNXR114115

62. dihydrochelirubine:NAD+ oxidoreductase (R10800), EC 1.3.1.107
   Nicotinamide adenine dinucleotide + Dihydrochelirubine <=> Nicotinamide adenine dinucleotide - reduced + Chelirubine  (chloroplast)
   Genes: LOC117850974
   Rhea 41664, 41665; KEGG R10800; MetaNetX MNXR114116

63. dihydrochelirubine:NADP+ oxidoreductase (R10801), EC 1.3.1.107
   Nicotinamide adenine dinucleotide phosphate + Dihydrochelirubine <=> Nicotinamide adenine dinucleotide phosphate - reduced + Chelirubine  (chloroplast)
   Genes: LOC117850974
   Rhea 41668, 41669; KEGG R10801; MetaNetX MNXR114117

64. geranylgeranyl-diphosphate:geranylgeranyl-diphosphate geranylgeranyltransferase (R07916), EC 2.5.1.32
   2 Geranylgeranyl_diphosphate => 2 Diphosphate, Pyrophosphate + all-trans-Phytoene  (chloroplast)
   Genes: PSY [At5g17230]
   KEGG R07916; MetaNetX MNXR146167
   Note: Imported from aragem model, gpr from Uniprot

65. violaxanthin:ascorbate oxidoreductase (R10055), EC 1.23.5.1
   2 Ascorbate + Violaxanthin => 2 H2O, water + 2 Dehydroascorbate + Zeaxanthin  (chloroplast)
   Genes: NPQ1 [At1g08550]
   KEGG R10055; MetaNetX MNXR191878
   Note: Imported from aragem model, gpr from Uniprot

66. Fe2+:NAD+ oxidoreductase; (R00092), EC 1.16.1.7
   Nicotinamide adenine dinucleotide - reduced + 2 Fe3+ => Nicotinamide adenine dinucleotide + H+, proton + 2 Fe2+  (chloroplast)
   Genes: FRO7 [At5g49740]
   KEGG R00092; MetaNetX MNXR106384
   Note: Imported from aragem model, gpr from Uniprot

67. R07510, EC 1.14.99.-
   15-cis-Phytoene + 2 Plastoquinone-9 => 9,9'-dicis-zeta-Carotene + 2 Plastoquinol-9  (chloroplast)
   Genes: NCED4 [At4g19170] or CCD1 [At3g63520]
   KEGG R07510; MetaNetX MNXR111131
   Note: Imported from aragem model, gpr from Uniprot; Modified to account for stoichiometry; Mechanism unknown

68. valine:(S)-3-methyl-2-oxopentanoate aminotransferase (R02200), EC 2.6.1.32
   L-Valine + (S)-3-Methyl-2-oxopentanoic acid => H+, proton + 3-Methyl-2-oxobutanoate + L-Isoleucine  (chloroplast)
   Genes: unknown gene
   Rhea 11468, 11469; KEGG R02200; MetaNetX MNXR107369
   Note: Evidence and GPR from Uniprot or BRENDA

69. 2-acetolactate methylmutase (R03052), EC 5.4.99.3
   2-Acetolactate => 3-Hydroxy-3-methyl-2-oxobutanoic acid  (chloroplast)
   Genes: GRMZM2G004382_T02.CDS or GRMZM2G004382_T01.CDS
   Rhea 16361, 16362; MetaNetX MNXR188297
   Note: Evidence and GPR from Uniprot or BRENDA

Genes: LOC117838415, LOC117838509, PKp3, lcl_NC_048264.1_prot_XP_034582434.1_668, lcl_NC_048271.1_prot_XP_034575845.1_584, lcl_NC_048267.1_prot_XP_034596223.1_2892, LOC117861651, LOC117846067, LOC117837105, LOC117838845, LOC117849562, LOC117851511, lcl_NC_048265.1_prot_XP_034587037.1_4338, lcl_NC_048271.1_prot_XP_034572581.1_1679, lcl_NC_048271.1_prot_XP_034572582.1_1678, lcl_NC_048271.1_prot_XP_034574916.1_301, LOC117852066, LOC117843611, lcl_NC_048264.1_prot_XP_034580152.1_2732, LOC117843736, LOC117848374, lcl_NC_048264.1_prot_XP_034580309.1_4758, lcl_NC_048267.1_prot_XP_034596602.1_3114, LOC117850974, LOC117835130, LOC117859016, lcl_NC_048267.1_prot_XP_034598072.1_2379, HDH, PKP-ALPHA, PKP-BETA1, AT1G31220, APK, APK4, AKN2, GGPS1, SPS1, AT3G14530, AT2G18620, AT3G29430, GGPS3, TH1, AT3G14510, AT3G32040, PSY, INV-E, NPQ1, ADCL, NTRC, ACD1, AT2G04700, CRD1, FRO7, OASB, NCED4, CCD1, Q41761, P49235, SUS2, A0A1S3AZP0, C1K5M2, GRMZM2G085078_T01.CDS, GRMZM2G085078_T02.CDS, GRMZM2G025977_T02.CDS, GRMZM2G025977_T03.CDS, GRMZM2G025977_T01.CDS, GRMZM2G004382_T02.CDS, GRMZM2G004382_T01.CDS, A0A9Q0BYR0, K7WQ45, IM